One subsystem of 2420310.3 (emmamglass/PATHGENN), a genome-scale metabolic model of Streptococcus sp. FDAARGOS_522: 17 reactions and 21 genes.
The model file names no subsystems; reactions are grouped by the subsystem or pathway that their identifiers have in BiGG, VMH, KEGG or MetaCyc, so a group may be only a fragment of its pathway.
The model names genes by KEGG entries, such as rel:REMIM1_PC00118. These are probably homologs, not this organism's own genes.

- H2O + Ectoine <=> (2S)-2-acetamido-4-aminobutanoate in the cytosol. R09800 (EC 3.5.4.44), encoded by rel:REMIM1_PC00118 or gtn:GTNG_2272 or vil:CFK37_11340.
- L-Allothreonine <=> Glycine + Acetaldehyde in the cytosol. Rxn0-5234.M.Chlamyexp.L-Allo-Threonine (EC 4.1.2.48, 4.1.2.49, 4.1.2.5), encoded by sagm:BSA_18270.
- L-Serine + Tetrahydrofolate <=> 5-10-Methylenetetrahydrofolate + H2O + Glycine in the cytosol. 5,10-Methylenetetrahydrofolate:glycine hydroxymethyltransferase (EC 2.1.2.1), encoded by sagm:BSA_11440.
- L-Threonine <=> Glycine + Acetaldehyde in the cytosol. Threonine Aldolase (EC 4.1.2.5), encoded by sagm:BSA_18270.
- S-Aminomethyldihydrolipoylprotein + Tetrahydrofolate <=> NH3 + 5-10-Methylenetetrahydrofolate + Dihydrolipolprotein in the cytosol. S-Aminomethyldihydrolipoylprotein:(6S)-Tetrahydrofolate Aminomethyltransferase (Ammonia-Forming) (EC 2.1.2.10), encoded by led:BBK82_43710.
- Dihydrolipolprotein + NAD <=> Lipoylprotein + NADH + H+ in the cytosol. dihydrolipoylprotein:NAD+ oxidoreductase (EC 1.8.1.4), encoded by ckn:Calkro_1927 or sag:SAG0881.
- L-Homoserine + ATP => O-Phospho-L-homoserine + ADP + H+ in the cytosol. ATP:L-homoserine O-phosphotransferase (EC 2.7.1.39), encoded by sagl:GBS222_0950.
- H2O + O-Phospho-L-homoserine => Phosphate + L-Threonine in the cytosol. O-Phospho-L-homoserine phospho-lyase (adding water) (EC 4.2.3.1, 4.2.99.2), encoded by sagm:BSA_880.
- NAD + 3-Phosphoglycerate <=> 3-Phosphonooxypyruvate + NADH + H+ in the cytosol. Phosphoglycerate Dehydrogenase (EC 1.1.1.95), encoded by sagm:BSA_16320.
- 2-Oxoglutarate + phosphoserine <=> L-Glutamate + 3-Phosphonooxypyruvate in the cytosol. 3Php Transaminase (EC 2.6.1.52), encoded by sagm:BSA_16340.
- phosphoserine + H2O => Phosphate + L-Serine in the cytosol. L-O-Phosphoserine phosphohydrolase (EC 3.1.3.3), encoded by sag:SAG0625 or pdc:CDIF630_02014.
- L-Serine => NH3 + Pyruvate in the cytosol. L-Serine Ammonia-Lyase (EC 4.2.1.13, 4.3.1.17, 4.3.1.19), encoded by sag:SAG2145 or sagm:BSA_21580.
- ATP + L-Aspartate <=> ADP + 4-Phospho-L-aspartate in the cytosol. Aspartate Kinase (EC 2.7.2.4), encoded by sag:SAG0339.
- 4-Phospho-L-aspartate + NADPH + H+ <=> L-Aspartate4-semialdehyde + NADP + Phosphate in the cytosol. Aspartate-Semialdehyde Dehydrogenase (EC 1.2.1.11), encoded by sagm:BSA_11250 or kci:CKCE_0405.
- NAD + L-Homoserine <=> NADH + H+ + L-Aspartate4-semialdehyde in the cytosol. Homoserine Dehydrogenase (EC 1.1.1.3), encoded by sagm:BSA_11890.
- NADP + L-Homoserine <=> NADPH + H+ + L-Aspartate4-semialdehyde in the cytosol. Homoserine Dehydrogenase (EC 1.1.1.3), encoded by sagm:BSA_11890.
- NAD + Glycerate <=> Hydroxypyruvate + NADH + H+ in the cytosol. D-Glycerate Dehydrogenase (EC 1.1.1.26, 1.1.1.29, 1.1.1.81), encoded by sgc:A964_1726.

Subsystem: Glycine, serine and threonine metabolism